. (ModelSEED/MicrobiomeNotebooks): Glycine, serine and threonine metabolism
Organism: Collinsella aerofaciens ATCC 25986
14 reactions and 14 genes.
The model file names no subsystems; reactions are grouped by the subsystem or pathway that their identifiers have in BiGG, VMH, KEGG or MetaCyc, so a group may be only a fragment of its pathway.

- ATP + L-Aspartate ⇌ ADP + 4-Phospho-L-aspartate in the cytosol. ATP:L-aspartate 4-phosphotransferase (EC 2.7.2.4), encoded by PAEINE_10265.
- NADPH + H+ + 4-Phospho-L-aspartate → NADP + Phosphate + L-Aspartate4-semialdehyde in the cytosol. L-Aspartate-4-semialdehyde:NADP+ oxidoreductase (phosphorylating) (EC 1.2.1.11), encoded by PAEINE_10260.
- NAD + L-Homoserine ⇌ NADH + H+ + L-Aspartate4-semialdehyde in the cytosol. L-Homoserine:NAD+ oxidoreductase (EC 1.1.1.3), encoded by PAEINE_04155.
- NADP + L-Homoserine ⇌ NADPH + H+ + L-Aspartate4-semialdehyde in the cytosol. L-Homoserine:NADP+ oxidoreductase (EC 1.1.1.3), encoded by PAEINE_04155.
- ATP + Glycerate → ADP + H+ + 3-Phosphoglycerate in the cytosol. ATP:(R)-glycerate 3-phosphotransferase (EC 2.7.1.31), encoded by PAEINE_00670.
- NAD + 3-Phosphoglycerate ⇌ NADH + H+ + 3-Phosphonooxypyruvate in the cytosol. 3-Phospho-D-glycerate:NAD+ 2-oxidoreductase (EC 1.1.1.95), encoded by PAEINE_08390 or PAEINE_10220.
- 2-Oxoglutarate + phosphoserine ⇌ L-Glutamate + 3-Phosphonooxypyruvate in the cytosol. 3-Phosphoserine:2-oxoglutarate aminotransferase (EC 2.6.1.52), encoded by PAEINE_08385.
- ATP + L-Homoserine → ADP + H+ + O-Phospho-L-homoserine in the cytosol. ATP:L-homoserine O-phosphotransferase (EC 2.7.1.39), encoded by PAEINE_10275.
- H2O + O-Phospho-L-homoserine → Phosphate + L-Threonine in the cytosol. O-phospho-L-homoserine phosphate-lyase (adding water;L-threonine-forming) (EC 4.2.3.1, 4.2.99.2), encoded by PAEINE_10270.
- L-Threonine ⇌ Glycine + Acetaldehyde in the cytosol. L-threonine acetaldehyde-lyase (glycine-forming) (EC 4.1.2.5), encoded by PAEINE_02220.
- L-Allothreonine ⇌ Glycine + Acetaldehyde in the cytosol. L-Allothreonine acetaldehyde-lyase (EC 4.1.2.48, 4.1.2.49, 4.1.2.5), encoded by PAEINE_02220.
- H2O + phosphoserine → Phosphate + L-Serine in the cytosol. O-phospho-L-serine phosphohydrolase (EC 3.1.3.3), encoded by PAEINE_02695.
- L-Serine → NH3 + Pyruvate in the cytosol. L-serine ammonia-lyase (EC 4.2.1.13, 4.3.1.17, 4.3.1.19), encoded by PAEINE_06630.
- NAD + Choline ⇌ NADH + H+ + Betaine aldehyde in the cytosol. choline dehydrogenase (EC 1.1.1.1), encoded by PAEINE_03985 or PAEINE_07265.